# Tryptophan metabolism - Pseudoalteromonas maricaloris SCSIO 43202
KEGG pathway pfli00380
Organism: Pseudoalteromonas maricaloris SCSIO 43202 (Prokaryotes > Bacteria > other Gammaproteobacteria > Pseudoalteromonas)
Genes are placed on KEGG's reference pathway by orthology. The organism may not use every step.
Class: Metabolism > Amino acid metabolism

[Reactions]
  3-Hydroxy-L-kynurenine => 3-Hydroxyanthranilate. 3-Hydroxy-L-kynurenine + H2O <=> 3-Hydroxyanthranilate + L-Alanine (R02668, EC 3.7.1.3). Catalysed by kynureninase: CTT31_00230.
  3-Hydroxyanthranilate => Cinnavalininate. 2 3-Hydroxyanthranilate + 4 Oxygen <=> Cinnavalininate + 2 Superoxide + 2 Hydrogen peroxide + 2 H+ (R02670, EC 1.11.1.21, 1.11.1.6). Catalysed by catalase: CTT31_08375, CTT31_04440; catalase-peroxidase: katG (CTT31_18870), katG (CTT31_22420).
  Indolepyruvate => Indole-3-acetaldehyde. Indolepyruvate <=> Indole-3-acetaldehyde + CO2 (R01974, EC 4.1.1.74). Catalysed by indolepyruvate decarboxylase: CTT31_23575.
  (Indol-3-yl)acetamide => Indole-3-acetate. (Indol-3-yl)acetamide + H2O <=> Indole-3-acetate + Ammonia (R03096, EC 3.5.1.4). Catalysed by amidase: CTT31_11815.
  L-Formylkynurenine => Formylanthranilate. L-Formylkynurenine + H2O <=> Formylanthranilate + L-Alanine (R03936, EC 3.7.1.3). Catalysed by kynureninase: CTT31_00230.
  L-Kynurenine => Anthranilate. L-Kynurenine + H2O <=> Anthranilate + L-Alanine (R00987, EC 3.7.1.3). Catalysed by kynureninase: CTT31_00230.
  2-Oxoadipate => Glutaryl-CoA. 2-Oxoadipate + CoA + NAD+ <=> Glutaryl-CoA + CO2 + NADH + H+ (R01933, EC 1.2.1.-). Catalysed by dihydrolipoyl dehydrogenase: lpdA (CTT31_03650), CTT31_21930; 2-oxoglutarate dehydrogenase E2 component (dihydrolipoamide succinyltransferase): CTT31_08275.
  Crotonoyl-CoA => (S)-3-Hydroxybutanoyl-CoA. (S)-3-Hydroxybutanoyl-CoA <=> Crotonoyl-CoA + H2O (R03026, EC 4.2.1.17). Catalysed by 3-hydroxyacyl-CoA dehydrogenase / enoyl-CoA hydratase / 3-hydroxybutyryl-CoA epimerase: CTT31_19520; 3-hydroxyacyl-CoA dehydrogenase / enoyl-CoA hydratase / 3-hydroxybutyryl-CoA epimerase / enoyl-CoA isomerase: CTT31_00050.
  (S)-3-Hydroxybutanoyl-CoA => Acetoacetyl-CoA. (S)-3-Hydroxybutanoyl-CoA + NAD+ <=> Acetoacetyl-CoA + NADH + H+ (R01975, EC 1.1.1.35). Catalysed by 3-hydroxyacyl-CoA dehydrogenase / enoyl-CoA hydratase / 3-hydroxybutyryl-CoA epimerase: CTT31_19520; 3-hydroxyacyl-CoA dehydrogenase / enoyl-CoA hydratase / 3-hydroxybutyryl-CoA epimerase / enoyl-CoA isomerase: CTT31_00050.
  Acetoacetyl-CoA => Acetyl-CoA. 2 Acetyl-CoA <=> CoA + Acetoacetyl-CoA (R00238, EC 2.3.1.9). Catalysed by acetyl-CoA C-acetyltransferase: CTT31_09900.
